# Carbon metabolism - Clostridium gasigenes
KEGG pathway cgas01200
Organism: Clostridium gasigenes (Prokaryotes > Bacteria > Clostridia > Clostridium)
Projected from a reference pathway through KEGG orthologs, so not all of it need apply to this organism.
Class: Pathway map

Glycolysis (Embden-Meyerhof pathway), glucose => pyruvate (module M00001, complete in this genome)
1. alpha-D-Glucose => alpha-D-Glucose 6-phosphate. ATP + alpha-D-Glucose <=> ADP + alpha-D-Glucose 6-phosphate (R01786, EC 2.7.1.2). Catalysed by glucokinase: J1C67_05980, J1C67_08810.
2. alpha-D-Glucose 6-phosphate <=> D-Fructose 6-phosphate (R13199, EC 5.3.1.9). Catalysed by glucose-6-phosphate isomerase: J1C67_04000.
3. D-Fructose 6-phosphate => D-Fructose 1,6-bisphosphate. ATP + D-Fructose 6-phosphate <=> ADP + D-Fructose 1,6-bisphosphate (R00756, EC 2.7.1.11). Catalysed by 6-phosphofructokinase 1: pfkA (J1C67_07610); ATP-dependent phosphofructokinase / diphosphate-dependent phosphofructokinase: J1C67_01195, J1C67_13320.
4. D-Fructose 1,6-bisphosphate <=> Glycerone phosphate + D-Glyceraldehyde 3-phosphate (R01068, EC 4.1.2.13). Catalysed by fructose-bisphosphate aldolase, class II: fba (J1C67_10380).
5. Glycerone phosphate <=> D-Glyceraldehyde 3-phosphate. D-Glyceraldehyde 3-phosphate <=> Glycerone phosphate (R01015, EC 5.3.1.1). Catalysed by triosephosphate isomerase (TIM): J1C67_10535.
6. D-Glyceraldehyde 3-phosphate <=> 3-Phospho-D-glyceroyl phosphate. D-Glyceraldehyde 3-phosphate + Orthophosphate + NAD+ <=> 3-Phospho-D-glyceroyl phosphate + NADH + H+ (R01061, EC 1.2.1.12). Catalysed by glyceraldehyde 3-phosphate dehydrogenase (phosphorylating): gap (J1C67_10525).
7. 3-Phospho-D-glyceroyl phosphate <=> 3-Phospho-D-glycerate. ATP + 3-Phospho-D-glycerate <=> ADP + 3-Phospho-D-glyceroyl phosphate (R01512, EC 2.7.2.3). Catalysed by phosphoglycerate kinase: J1C67_10530.
8. 3-Phospho-D-glycerate <=> 2-Phospho-D-glycerate. 2-Phospho-D-glycerate <=> 3-Phospho-D-glycerate (R01518, EC 5.4.2.12). Catalysed by 2,3-bisphosphoglycerate-independent phosphoglycerate mutase: J1C67_10590.
9. 2-Phospho-D-glycerate <=> Phosphoenolpyruvate. 2-Phospho-D-glycerate <=> Phosphoenolpyruvate + H2O (R00658, EC 4.2.1.11). Catalysed by enolase 1/2/3: eno (J1C67_10670).
10. Phosphoenolpyruvate => Pyruvate. ATP + Pyruvate <=> ADP + Phosphoenolpyruvate (R00200, EC 2.7.1.40). Catalysed by pyruvate kinase: pyk (J1C67_03190), pyk (J1C67_07615), J1C67_12715.

Pentose phosphate pathway, non-oxidative phase, fructose-6P => ribose-5P (module M00007, complete in this genome)
1. D-Fructose 6-phosphate + D-Glyceraldehyde 3-phosphate <=> D-Erythrose 4-phosphate + D-Xylulose 5-phosphate (R01067, EC 2.2.1.1). Catalysed by transketolase: J1C67_07290, J1C67_07295, J1C67_07810, J1C67_07815, J1C67_07890, J1C67_07895, J1C67_10780, J1C67_10785.
2. D-Erythrose 4-phosphate + D-Fructose 6-phosphate <=> Sedoheptulose 7-phosphate + D-Glyceraldehyde 3-phosphate. Sedoheptulose 7-phosphate + D-Glyceraldehyde 3-phosphate <=> D-Erythrose 4-phosphate + D-Fructose 6-phosphate (R08575, EC 2.2.1.2). Catalysed by transaldolase: fsa (J1C67_07820), fsa (J1C67_10790).
3. Sedoheptulose 7-phosphate + D-Glyceraldehyde 3-phosphate <=> D-Ribose 5-phosphate + D-Xylulose 5-phosphate (R01641, EC 2.2.1.1). Catalysed by transketolase: J1C67_07290, J1C67_07295, J1C67_07810, J1C67_07815, J1C67_07890, J1C67_07895, J1C67_10780, J1C67_10785.
4. D-Xylulose 5-phosphate <=> D-Ribulose 5-phosphate. D-Ribulose 5-phosphate <=> D-Xylulose 5-phosphate (R01529, EC 5.1.3.1). Catalysed by ribulose-phosphate 3-epimerase: J1C67_17350.
5. D-Ribulose 5-phosphate <=> D-Ribose 5-phosphate. D-Ribose 5-phosphate <=> D-Ribulose 5-phosphate (R01056, EC 5.3.1.6). Catalysed by ribose 5-phosphate isomerase B: rpiB (J1C67_03550).

Cysteine biosynthesis, serine => cysteine (module M00021, complete in this genome)
1. L-Serine => O-Acetyl-L-serine. L-Serine + Acetyl-CoA <=> O-Acetyl-L-serine + CoA (R00586, EC 2.3.1.30). Catalysed by serine O-acetyltransferase: cysE (J1C67_10450).
2. O-Acetyl-L-serine + Hydrogen sulfide => L-Cysteine. O-Acetyl-L-serine + Hydrogen sulfide <=> L-Cysteine + Acetate (R00897, EC 2.5.1.47). Catalysed by cysteine synthase: cysK (J1C67_10445), cysK (J1C67_11665), J1C67_18515.

Phosphate acetyltransferase-acetate kinase pathway, acetyl-CoA => acetate (module M00579, complete in this genome)
1. Acetyl-CoA <=> Acetyl phosphate. Acetyl-CoA + Orthophosphate <=> CoA + Acetyl phosphate (R00230, EC 2.3.1.8). Catalysed by phosphate acetyltransferase: pta (J1C67_17295); putative phosphotransacetylase: J1C67_01525.
2. Acetyl phosphate <=> Acetate. ATP + Acetate <=> ADP + Acetyl phosphate (R00315, EC 2.7.2.1). Catalysed by acetate kinase: J1C67_11670, J1C67_17290.

Semi-phosphorylative Entner-Doudoroff pathway, gluconate => glycerate-3P (module M00308, partly present)
1. D-Gluconic acid => 2-Dehydro-3-deoxy-D-gluconate. Reaction R01538. No gene is listed for this step.
2. 2-Dehydro-3-deoxy-D-gluconate => 2-Dehydro-3-deoxy-6-phospho-D-gluconate. ATP + 2-Dehydro-3-deoxy-D-gluconate <=> ADP + 2-Dehydro-3-deoxy-6-phospho-D-gluconate (R01541, EC 2.7.1.45). Catalysed by 2-dehydro-3-deoxygluconokinase: J1C67_17875.
3. 2-Dehydro-3-deoxy-6-phospho-D-gluconate <=> D-Glyceraldehyde 3-phosphate + Pyruvate (R05605, EC 4.1.2.14). Catalysed by 2-dehydro-3-deoxyphosphogluconate aldolase / (4S)-4-hydroxy-2-oxoglutarate aldolase: J1C67_17880.
4. D-Glyceraldehyde 3-phosphate <=> 3-Phospho-D-glyceroyl phosphate. Reaction R01061 (gap), as in step 6 of module M00001.
5. 3-Phospho-D-glyceroyl phosphate <=> 3-Phospho-D-glycerate. Reaction R01512 (J1C67_10530), as in step 7 of module M00001.

Further reactions
  Acetyl-CoA => Malonyl-CoA. ATP + Acetyl-CoA + HCO3- <=> ADP + Orthophosphate + Malonyl-CoA (R00742, EC 6.4.1.2). Catalysed by acetyl-CoA carboxylase, biotin carboxylase subunit: J1C67_17665; acetyl-CoA carboxylase carboxyl transferase subunit alpha: J1C67_17655; acetyl-CoA carboxylase carboxyl transferase subunit beta: J1C67_17660; acetyl-CoA carboxylase biotin carboxyl carrier protein: accB (J1C67_17675).
  Fumarate <=> (S)-Malate. (S)-Malate <=> Fumarate + H2O (R01082, EC 4.2.1.2). Catalysed by fumarate hydratase subunit alpha: J1C67_04625; fumarate hydratase subunit beta: J1C67_04620.
  Crotonoyl-CoA <=> (S)-3-Hydroxybutanoyl-CoA. (S)-3-Hydroxybutanoyl-CoA <=> Crotonoyl-CoA + H2O (R03026, EC 4.2.1.150). Catalysed by short-chain-enoyl-CoA hydratase: J1C67_04165.
  Acetoacetyl-CoA <=> Acetyl-CoA. 2 Acetyl-CoA <=> CoA + Acetoacetyl-CoA (R00238, EC 2.3.1.9). Catalysed by acetyl-CoA C-acetyltransferase: J1C67_03535.
  Acetyl-CoA <=> Pyruvate. 2 Reduced ferredoxin + Acetyl-CoA + CO2 + 2 H+ <=> 2 Oxidized ferredoxin + Pyruvate + CoA (R01196, EC 1.2.7.1). Catalysed by pyruvate-ferredoxin/flavodoxin oxidoreductase: nifJ (J1C67_01100).
  D-Erythrose 4-phosphate + Glycerone phosphate => Sedoheptulose 1,7-bisphosphate. Sedoheptulose 1,7-bisphosphate <=> Glycerone phosphate + D-Erythrose 4-phosphate (R01829, EC 4.1.2.13). Catalysed by fructose-bisphosphate aldolase, class II: fba.
  Acetyl-CoA <=> Pyruvate. Pyruvate + CoA + Oxidized flavodoxin <=> Acetyl-CoA + CO2 + Reduced flavodoxin (R10866, EC 1.2.8.1). Catalysed by pyruvate-ferredoxin/flavodoxin oxidoreductase: nifJ.
  Pyruvate => Phosphoenolpyruvate. ATP + Pyruvate + Orthophosphate <=> AMP + Phosphoenolpyruvate + Diphosphate (R00206, EC 2.7.9.1). Catalysed by pyruvate, orthophosphate dikinase: J1C67_00500.
  2-Oxoglutarate <=> Isocitrate. Isocitrate + NADP+ <=> 2-Oxoglutarate + CO2 + NADPH + H+ (R00267, EC 1.1.1.42). Catalysed by isocitrate dehydrogenase: J1C67_12995.
  Glyoxylate + L-Glutamate => 2-Oxoglutarate + Glycine. Glycine + 2-Oxoglutarate <=> Glyoxylate + L-Glutamate (R00372, EC 2.6.1.44). Catalysed by alanine-glyoxylate transaminase / (R)-3-amino-2-methylpropionate-pyruvate transaminase: J1C67_11305.
  Glyoxylate => Glycine. L-Alanine + Glyoxylate <=> Pyruvate + Glycine (R00369, EC 2.6.1.44). Catalysed by alanine-glyoxylate transaminase / (R)-3-amino-2-methylpropionate-pyruvate transaminase: J1C67_11305.
  Glycine => L-Serine. 5,10-Methylenetetrahydrofolate + Glycine + H2O <=> Tetrahydrofolate + L-Serine (R00945, EC 2.1.2.1). Catalysed by glycine hydroxymethyltransferase: J1C67_13925.
  D-Glucono-1,5-lactone 6-phosphate => 6-Phospho-D-gluconate. D-Glucono-1,5-lactone 6-phosphate + H2O <=> 6-Phospho-D-gluconate (R02035, EC 3.1.1.31). Catalysed by 6-phosphogluconolactonase: J1C67_02000.
  (S)-Malate <=> Pyruvate. (S)-Malate + NAD+ <=> Pyruvate + CO2 + NADH + H+ (R00214, EC 1.1.1.38). Catalysed by malate dehydrogenase (oxaloacetate-decarboxylating): J1C67_07845, J1C67_18840.
  Formate + Tetrahydrofolate => 10-Formyltetrahydrofolate. Tetrahydrofolate + Formate + ATP <=> ADP + Orthophosphate + 10-Formyltetrahydrofolate (R00943, EC 6.3.4.3). Catalysed by formate--tetrahydrofolate ligase: J1C67_05165.
  10-Formyltetrahydrofolate => 5,10-Methenyltetrahydrofolate. 5,10-Methenyltetrahydrofolate + H2O <=> 10-Formyltetrahydrofolate + H+ (R01655, EC 3.5.4.9). Catalysed by methylenetetrahydrofolate dehydrogenase (NADP+) / methenyltetrahydrofolate cyclohydrolase: J1C67_14730; methenyltetrahydrofolate cyclohydrolase: J1C67_14320.
  5,10-Methenyltetrahydrofolate => 5,10-Methylenetetrahydrofolate. 5,10-Methylenetetrahydrofolate + NADP+ <=> 5,10-Methenyltetrahydrofolate + NADPH (R01220, EC 1.5.1.5). Catalysed by methylenetetrahydrofolate dehydrogenase (NADP+) / methenyltetrahydrofolate cyclohydrolase: J1C67_14730.
  5,10-Methylenetetrahydrofolate => 5-Methyltetrahydrofolate. 5-Methyltetrahydrofolate + NAD+ <=> 5,10-Methylenetetrahydrofolate + NADH + H+ (R07168, EC 1.5.1.54). Catalysed by methylenetetrahydrofolate reductase (NADH): metF (J1C67_02405).
  Propanoyl-CoA => Propenoyl-CoA. Electron-transferring flavoprotein + Propanoyl-CoA <=> Reduced electron-transferring flavoprotein + Propenoyl-CoA (R04432, EC 1.3.8.1). Catalysed by butyryl-CoA dehydrogenase: J1C67_04160.
  3-Phospho-D-glycerate => 3-Phosphonooxypyruvate. 3-Phospho-D-glycerate + NAD+ <=> 3-Phosphonooxypyruvate + NADH + H+ (R01513, EC 1.1.1.95). Catalysed by D-3-phosphoglycerate dehydrogenase / 2-oxoglutarate reductase: J1C67_06645.
  D-Ribose 5-phosphate <=> 5-Phospho-alpha-D-ribose 1-diphosphate. ATP + D-Ribose 5-phosphate <=> AMP + 5-Phospho-alpha-D-ribose 1-diphosphate (R01049, EC 2.7.6.1). Catalysed by ribose-phosphate pyrophosphokinase: J1C67_05290, J1C67_18135.
  Butanoyl-CoA => Crotonoyl-CoA. Butanoyl-CoA + FAD <=> FADH2 + Crotonoyl-CoA (R01175, EC 1.3.8.1). Catalysed by butyryl-CoA dehydrogenase: J1C67_04160.
  (S)-3-Hydroxybutanoyl-CoA <=> Acetoacetyl-CoA. (S)-3-Hydroxybutanoyl-CoA + NADP+ <=> Acetoacetyl-CoA + NADPH + H+ (R01976, EC 1.1.1.157). Catalysed by 3-hydroxybutyryl-CoA dehydrogenase: J1C67_04145.
  D-Glyceraldehyde 3-phosphate => 3-Phospho-D-glycerate. D-Glyceraldehyde 3-phosphate + NADP+ + H2O <=> 3-Phospho-D-glycerate + NADPH + H+ (R01058, EC 1.2.1.9). Catalysed by glyceraldehyde-3-phosphate dehydrogenase (NADP+): J1C67_12870.
  alpha-D-Glucose 6-phosphate <=> beta-D-Fructose 6-phosphate (R02740, EC 5.3.1.9). Catalysed by glucose-6-phosphate isomerase: J1C67_04000.
  L-Serine => Ammonia + Pyruvate. L-Serine <=> Pyruvate + Ammonia (R00220, EC 4.3.1.17, 4.3.1.19). Catalysed by L-serine dehydratase: sdaAB (J1C67_10285), sdaAA (J1C67_11505), sdaAB (J1C67_11510); threonine dehydratase: J1C67_15115.
  Ammonia => Carbamoyl phosphate. ATP + Ammonia + HCO3- <=> ADP + Carbamoyl phosphate + H2O (R00150, EC 2.7.2.2). Catalysed by carbamate kinase: arcC (J1C67_15805).

Modules complete in this genome
  Cysteine biosynthesis, serine => cysteine (M00021)
  Glycolysis, core module involving three-carbon compounds (M00002)
  PRPP biosynthesis, ribose-5P => PRPP (M00005)
  Glycolysis (Embden-Meyerhof pathway), glucose => pyruvate (M00001)
  Pentose phosphate pathway, non-oxidative phase, fructose-6P => ribose-5P (M00007)
  Phosphate acetyltransferase-acetate kinase pathway, acetyl-CoA => acetate (M00579)
  Pyruvate oxidation, pyruvate => acetyl-CoA (M00307)
